One subsystem of C_beijerinckii_791 (DriesClose/Validation-PaRMMoSaHN), a genome-scale metabolic model of an organism or community that the file does not name: 4 reactions and 2 genes.

reaction | equation | compartment | EC | gene rule | PMID
Isopentenyl-diphosphate delta3-delta2-isomerase | Isopentenyldiphosphate <-> DMAPP | cytosol | 5.3.3.2 | HFBJIN_15970 | -
Dimethylallyl-diphosphate:isopentenyl-diphosphate | Isopentenyldiphosphate + DMAPP <-> PPi + H+ + Geranyldiphosphate | cytosol | 2.5.1.1 | HFBJIN_08790 | -
Geranyl-diphosphate:isopentenyl-diphosphate geranyltrans-transferase | Isopentenyldiphosphate + Geranyldiphosphate -> PPi + H+ + Farnesyldiphosphate | cytosol | 2.5.1.10 | HFBJIN_08790 | -
Isopentenyl phosphate isomerase | Isopentenyl phosphate <-> DMAP | cytosol | 5.3.3.2 | HFBJIN_15970 | -

Subsystem: bisabolene biosynthesis (engineered)